Triacylglycerol metabolism TG(12:0/18:0/18:0) (PW007754)

Organism: Saccharomyces cerevisiae S288C
Source: YMDB

Reactions of these enzymes among the pathway's metabolites:
1. DG(12:0/18:0/0:0) + Cytidine triphosphate => PA(12:0/18:0) + Hydrogen Ion + CDP; enzyme: CTP-dependent diacylglycerol kinase 1 (DGK1)
2. PA(12:0/18:0) + Water => DG(12:0/18:0/0:0) + Phosphate; enzyme: Phosphatidic acid phosphohydrolase 1 (PAH1)
3. DG(12:0/18:0/0:0) + water => hydron + Palmitic acid + MG(18:0/0:0/0:0); enzyme: Lipase 3 (TGL3)
4. MG(18:0/0:0/0:0) + water => Palmitic acid + hydron + Glycerol; enzyme: Monoglyceride lipase (YJU3)

Proteins:
Diacylglycerol O-acyltransferase 1 (DGA1, YOR245C, Q08650); Probable 1-acyl-sn-glycerol-3-phosphate acyltransferase (SLC1, YDL052C, P33333); Glycerol-3-phosphate O-acyltransferase 1 (GPT1, YBL011W, P32784); Glycerol-3-phosphate O-acyltransferase 2 (GPT2, YKR067W, P36148); Lysophospholipid acyltransferase (ALE1, YOR175C, Q08548); CTP-dependent diacylglycerol kinase 1 (DGK1, YOR311C, Q12382); Sterol esterase TGL1 (TGL1, YKL140W, P34163); Lipase 2 (TGL2, YDR058C, P54857); Lipase 3 (TGL3, YMR313C, P40308); Lipase 5 (TGL5, YOR081C, Q12043); Lipase 4 (TGL4, YKR089C, P36165); Monoglyceride lipase (YJU3, YKL094W, P28321); Phosphatidic acid phosphohydrolase 1 (PAH1, YMR165C, P32567); Lysophosphatidic acid:oleoyl-CoA acyltransferase 1 (LOA1, YPR139C, Q06508)

Metabolites:
Coenzyme A; CDP; Palmitic acid; Glycerol 3-phosphate; Cytidine triphosphate; Glycerol; cerotic acid; hydron; water; phosphate; PA(16:0/16:1(9Z)); DG(12:0/18:0/0:0); LPA(12:0/0:0); MG(18:0/0:0/0:0); PA(12:0/18:0); TG(12:0/18:0/18:0)